Transport [ce, erm] in Saccharomyces cerevisiae S288C
Subsystem of Model Exported from COBRA Toolbox (hongzhonglu/yeast_GEM_multi_omics_analysis), a genome-scale metabolic model of Saccharomyces cerevisiae S288C. It holds 52 reactions and 1 gene.

1. 1-phosphatidyl-1D-myo-inositol (1-16:0, 2-16:1) transport, ER membrane-cell envelope
   1-phosphatidyl-1D-myo-inositol (1-16:0, 2-16:1) (s_3118) <-> 1-phosphatidyl-1D-myo-inositol (1-16:0, 2-16:1) (s_3323)  (cytoplasm)

2. 1-phosphatidyl-1D-myo-inositol (1-16:1, 2-16:1) transport, ER membrane-cell envelope
   1-phosphatidyl-1D-myo-inositol (1-16:1, 2-16:1) (s_3119) <-> 1-phosphatidyl-1D-myo-inositol (1-16:1, 2-16:1) (s_3326)  (cytoplasm)

3. 1-phosphatidyl-1D-myo-inositol (1-18:0, 2-16:1) transport, ER membrane-cell envelope
   1-phosphatidyl-1D-myo-inositol (1-18:0, 2-16:1) (s_3120) <-> 1-phosphatidyl-1D-myo-inositol (1-18:0, 2-16:1) (s_3328)  (cytoplasm)

4. 1-phosphatidyl-1D-myo-inositol (1-18:1, 2-16:1) transport, ER membrane-cell envelope
   1-phosphatidyl-1D-myo-inositol (1-18:1, 2-16:1) (s_3121) <-> 1-phosphatidyl-1D-myo-inositol (1-18:1, 2-16:1) (s_3330)  (cytoplasm)

5. 1-phosphatidyl-1D-myo-inositol (1-16:0, 2-18:1) transport, ER membrane-cell envelope
   1-phosphatidyl-1D-myo-inositol (1-16:0, 2-18:1) (s_3122) <-> 1-phosphatidyl-1D-myo-inositol (1-16:0, 2-18:1) (s_3332)  (cytoplasm)

6. 1-phosphatidyl-1D-myo-inositol (1-16:1, 2-18:1) transport, ER membrane-cell envelope
   1-phosphatidyl-1D-myo-inositol (1-16:1, 2-18:1) (s_3123) <-> 1-phosphatidyl-1D-myo-inositol (1-16:1, 2-18:1) (s_3334)  (cytoplasm)

7. 1-phosphatidyl-1D-myo-inositol (1-18:0, 2-18:1) transport, ER membrane-cell envelope
   1-phosphatidyl-1D-myo-inositol (1-18:0, 2-18:1) (s_3124) <-> 1-phosphatidyl-1D-myo-inositol (1-18:0, 2-18:1) (s_3336)  (cytoplasm)

8. 1-phosphatidyl-1D-myo-inositol (1-18:1, 2-18:1) transport, ER membrane-cell envelope
   1-phosphatidyl-1D-myo-inositol (1-18:1, 2-18:1) (s_3125) <-> 1-phosphatidyl-1D-myo-inositol (1-18:1, 2-18:1) (s_3338)  (cytoplasm)

9. phosphatidylcholine (1-16:0, 2-16:1) transport, ER membrane-cell envelope
   phosphatidylcholine (1-16:0, 2-16:1) (s_3207) <-> phosphatidylcholine (1-16:0, 2-16:1) (s_3448)  (cytoplasm)

10. phosphatidylcholine (1-16:1, 2-16:1) transport, ER membrane-cell envelope
   phosphatidylcholine (1-16:1, 2-16:1) (s_3208) <-> phosphatidylcholine (1-16:1, 2-16:1) (s_3452)  (cytoplasm)

11. phosphatidylcholine (1-18:0, 2-16:1) transport, ER membrane-cell envelope
   phosphatidylcholine (1-18:0, 2-16:1) (s_3209) <-> phosphatidylcholine (1-18:0, 2-16:1) (s_3454)  (cytoplasm)

12. phosphatidylcholine (1-18:1, 2-16:1) transport, ER membrane-cell envelope
   phosphatidylcholine (1-18:1, 2-16:1) (s_3210) <-> phosphatidylcholine (1-18:1, 2-16:1) (s_3456)  (cytoplasm)

13. phosphatidylcholine (1-16:0, 2-18:1) transport, ER membrane-cell envelope
   phosphatidylcholine (1-16:0, 2-18:1) (s_3211) <-> phosphatidylcholine (1-16:0, 2-18:1) (s_3458)  (cytoplasm)

14. phosphatidylcholine (1-16:1, 2-18:1) transport, ER membrane-cell envelope
   phosphatidylcholine (1-16:1, 2-18:1) (s_3212) <-> phosphatidylcholine (1-16:1, 2-18:1) (s_3460)  (cytoplasm)

15. phosphatidylcholine (1-18:0, 2-18:1) transport, ER membrane-cell envelope
   phosphatidylcholine (1-18:0, 2-18:1) (s_3213) <-> phosphatidylcholine (1-18:0, 2-18:1) (s_3461)  (cytoplasm)

16. phosphatidylcholine (1-18:1, 2-18:1) transport, ER membrane-cell envelope
   phosphatidylcholine (1-18:1, 2-18:1) (s_3214) <-> phosphatidylcholine (1-18:1, 2-18:1) (s_3462)  (cytoplasm)

17. phosphatidylethanolamine (1-16:0, 2-16:1) transport, ER membrane-cell envelope
   phosphatidylethanolamine (1-16:0, 2-16:1) (s_3181) <-> phosphatidylethanolamine (1-16:0, 2-16:1) (s_3465)  (cytoplasm)
   Genes: DRS2

18. phosphatidylethanolamine (1-16:1, 2-16:1) transport, ER membrane-cell envelope
   phosphatidylethanolamine (1-16:1, 2-16:1) (s_3185) <-> phosphatidylethanolamine (1-16:1, 2-16:1) (s_3467)  (cytoplasm)
   Genes: DRS2

19. phosphatidylethanolamine (1-18:0, 2-16:1) transport, ER membrane-cell envelope
   phosphatidylethanolamine (1-18:0, 2-16:1) (s_3187) <-> phosphatidylethanolamine (1-18:0, 2-16:1) (s_3469)  (cytoplasm)
   Genes: DRS2

20. phosphatidylethanolamine (1-18:1, 2-16:1) transport, ER membrane-cell envelope
   phosphatidylethanolamine (1-18:1, 2-16:1) (s_3189) <-> phosphatidylethanolamine (1-18:1, 2-16:1) (s_3471)  (cytoplasm)
   Genes: DRS2

21. phosphatidylethanolamine (1-16:0, 2-18:1) transport, ER membrane-cell envelope
   phosphatidylethanolamine (1-16:0, 2-18:1) (s_3191) <-> phosphatidylethanolamine (1-16:0, 2-18:1) (s_3473)  (cytoplasm)
   Genes: DRS2

22. phosphatidylethanolamine (1-16:1, 2-18:1) transport, ER membrane-cell envelope
   phosphatidylethanolamine (1-16:1, 2-18:1) (s_3193) <-> phosphatidylethanolamine (1-16:1, 2-18:1) (s_3474)  (cytoplasm)
   Genes: DRS2

23. phosphatidylethanolamine (1-18:0, 2-18:1) transport, ER membrane-cell envelope
   phosphatidylethanolamine (1-18:0, 2-18:1) (s_3195) <-> phosphatidylethanolamine (1-18:0, 2-18:1) (s_3475)  (cytoplasm)
   Genes: DRS2

24. phosphatidylethanolamine (1-18:1, 2-18:1) transport, ER membrane-cell envelope
   phosphatidylethanolamine (1-18:1, 2-18:1) (s_3197) <-> phosphatidylethanolamine (1-18:1, 2-18:1) (s_3476)  (cytoplasm)
   Genes: DRS2

25. lignoceric acid transport, cell envelope-ER membrane
   lignoceric acid (s_2864) <-> lignoceric acid (s_2869)  (cytoplasm)

26. cerotic acid transport, cell envelope-ER membrane
   cerotic acid (s_2866) <-> cerotic acid (s_2870)  (cytoplasm)

27. phosphatidate (1-16:0, 2-16:1) transport, cell envelope-ER membrane
   phosphatidate (1-16:0, 2-16:1) (s_3527) <-> phosphatidate (1-16:0, 2-16:1) (s_2954)  (cytoplasm)

28. phosphatidate (1-16:1, 2-16:1) transport, cell envelope-ER membrane
   phosphatidate (1-16:1, 2-16:1) (s_3528) <-> phosphatidate (1-16:1, 2-16:1) (s_2956)  (cytoplasm)

29. phosphatidate (1-18:0, 2-16:1) transport, cell envelope-ER membrane
   phosphatidate (1-18:0, 2-16:1) (s_3529) <-> phosphatidate (1-18:0, 2-16:1) (s_2958)  (cytoplasm)

30. phosphatidate (1-18:1, 2-16:1) transport, cell envelope-ER membrane
   phosphatidate (1-18:1, 2-16:1) (s_3530) <-> phosphatidate (1-18:1, 2-16:1) (s_2960)  (cytoplasm)

31. phosphatidate (1-16:0, 2-18:1) transport, cell envelope-ER membrane
   phosphatidate (1-16:0, 2-18:1) (s_3531) <-> phosphatidate (1-16:0, 2-18:1) (s_2955)  (cytoplasm)

32. phosphatidate (1-16:1, 2-18:1) transport, cell envelope-ER membrane
   phosphatidate (1-16:1, 2-18:1) (s_3532) <-> phosphatidate (1-16:1, 2-18:1) (s_2957)  (cytoplasm)

33. phosphatidate (1-18:0, 2-18:1) transport, cell envelope-ER membrane
   phosphatidate (1-18:0, 2-18:1) (s_3533) <-> phosphatidate (1-18:0, 2-18:1) (s_2959)  (cytoplasm)

34. phosphatidate (1-18:1, 2-18:1) transport, cell envelope-ER membrane
   phosphatidate (1-18:1, 2-18:1) (s_3534) <-> phosphatidate (1-18:1, 2-18:1) (s_2961)  (cytoplasm)

35. 1-phosphatidyl-1D-myo-inositol 4-phosphate (1-16:0, 2-16:1) transport, cell envelope-ER membrane
   1-phosphatidyl-1D-myo-inositol 4-phosphate (1-16:0, 2-16:1) (s_3325) <-> 1-phosphatidyl-1D-myo-inositol 4-phosphate (1-16:0, 2-16:1) (s_3584)  (cytoplasm)

36. 1-phosphatidyl-1D-myo-inositol 4-phosphate (1-16:1, 2-16:1) transport, cell envelope-ER membrane
   1-phosphatidyl-1D-myo-inositol 4-phosphate (1-16:1, 2-16:1) (s_3327) <-> 1-phosphatidyl-1D-myo-inositol 4-phosphate (1-16:1, 2-16:1) (s_3585)  (cytoplasm)

37. 1-phosphatidyl-1D-myo-inositol 4-phosphate (1-18:0, 2-16:1) transport, cell envelope-ER membrane
   1-phosphatidyl-1D-myo-inositol 4-phosphate (1-18:0, 2-16:1) (s_3329) <-> 1-phosphatidyl-1D-myo-inositol 4-phosphate (1-18:0, 2-16:1) (s_3586)  (cytoplasm)

38. 1-phosphatidyl-1D-myo-inositol 4-phosphate (1-18:1, 2-16:1) transport, cell envelope-ER membrane
   1-phosphatidyl-1D-myo-inositol 4-phosphate (1-18:1, 2-16:1) (s_3331) <-> 1-phosphatidyl-1D-myo-inositol 4-phosphate (1-18:1, 2-16:1) (s_3587)  (cytoplasm)

39. 1-phosphatidyl-1D-myo-inositol 4-phosphate (1-16:0, 2-18:1) transport, cell envelope-ER membrane
   1-phosphatidyl-1D-myo-inositol 4-phosphate (1-16:0, 2-18:1) (s_3333) <-> 1-phosphatidyl-1D-myo-inositol 4-phosphate (1-16:0, 2-18:1) (s_3588)  (cytoplasm)

40. 1-phosphatidyl-1D-myo-inositol 4-phosphate (1-16:1, 2-18:1) transport, cell envelope-ER membrane
   1-phosphatidyl-1D-myo-inositol 4-phosphate (1-16:1, 2-18:1) (s_3335) <-> 1-phosphatidyl-1D-myo-inositol 4-phosphate (1-16:1, 2-18:1) (s_3589)  (cytoplasm)

41. 1-phosphatidyl-1D-myo-inositol 4-phosphate (1-18:0, 2-18:1) transport, cell envelope-ER membrane
   1-phosphatidyl-1D-myo-inositol 4-phosphate (1-18:0, 2-18:1) (s_3337) <-> 1-phosphatidyl-1D-myo-inositol 4-phosphate (1-18:0, 2-18:1) (s_3590)  (cytoplasm)

42. 1-phosphatidyl-1D-myo-inositol 4-phosphate (1-18:1, 2-18:1) transport, cell envelope-ER membrane
   1-phosphatidyl-1D-myo-inositol 4-phosphate (1-18:1, 2-18:1) (s_3339) <-> 1-phosphatidyl-1D-myo-inositol 4-phosphate (1-18:1, 2-18:1) (s_3591)  (cytoplasm)

43. 1-phosphatidyl-1D-myo-inositol 4,5-bisphosphate (1-16:0, 2-16:1) transport, cell envelope-ER membrane
   1-phosphatidyl-1D-myo-inositol 4,5-bisphosphate (1-16:0, 2-16:1) (s_3408) <-> 1-phosphatidyl-1D-myo-inositol 4,5-bisphosphate (1-16:0, 2-16:1) (s_3608)  (cytoplasm)

44. 1-phosphatidyl-1D-myo-inositol 4,5-bisphosphate (1-16:1, 2-16:1) transport, cell envelope-ER membrane
   1-phosphatidyl-1D-myo-inositol 4,5-bisphosphate (1-16:1, 2-16:1) (s_3409) <-> 1-phosphatidyl-1D-myo-inositol 4,5-bisphosphate (1-16:1, 2-16:1) (s_3609)  (cytoplasm)

45. 1-phosphatidyl-1D-myo-inositol 4,5-bisphosphate (1-18:0, 2-16:1) transport, cell envelope-ER membrane
   1-phosphatidyl-1D-myo-inositol 4,5-bisphosphate (1-18:0, 2-16:1) (s_3410) <-> 1-phosphatidyl-1D-myo-inositol 4,5-bisphosphate (1-18:0, 2-16:1) (s_3610)  (cytoplasm)

46. 1-phosphatidyl-1D-myo-inositol 4,5-bisphosphate (1-18:1, 2-16:1) transport, cell envelope-ER membrane
   1-phosphatidyl-1D-myo-inositol 4,5-bisphosphate (1-18:1, 2-16:1) (s_3411) <-> 1-phosphatidyl-1D-myo-inositol 4,5-bisphosphate (1-18:1, 2-16:1) (s_3611)  (cytoplasm)

47. 1-phosphatidyl-1D-myo-inositol 4,5-bisphosphate (1-16:0, 2-18:1) transport, cell envelope-ER membrane
   1-phosphatidyl-1D-myo-inositol 4,5-bisphosphate (1-16:0, 2-18:1) (s_3412) <-> 1-phosphatidyl-1D-myo-inositol 4,5-bisphosphate (1-16:0, 2-18:1) (s_3612)  (cytoplasm)

48. 1-phosphatidyl-1D-myo-inositol 4,5-bisphosphate (1-16:1, 2-18:1) transport, cell envelope-ER membrane
   1-phosphatidyl-1D-myo-inositol 4,5-bisphosphate (1-16:1, 2-18:1) (s_3413) <-> 1-phosphatidyl-1D-myo-inositol 4,5-bisphosphate (1-16:1, 2-18:1) (s_3613)  (cytoplasm)

49. 1-phosphatidyl-1D-myo-inositol 4,5-bisphosphate (1-18:0, 2-18:1) transport, cell envelope-ER membrane
   1-phosphatidyl-1D-myo-inositol 4,5-bisphosphate (1-18:0, 2-18:1) (s_3414) <-> 1-phosphatidyl-1D-myo-inositol 4,5-bisphosphate (1-18:0, 2-18:1) (s_3614)  (cytoplasm)

50. 1-phosphatidyl-1D-myo-inositol 4,5-bisphosphate (1-18:1, 2-18:1) transport, cell envelope-ER membrane
   1-phosphatidyl-1D-myo-inositol 4,5-bisphosphate (1-18:1, 2-18:1) (s_3415) <-> 1-phosphatidyl-1D-myo-inositol 4,5-bisphosphate (1-18:1, 2-18:1) (s_3615)  (cytoplasm)

51. zymosteryl palmitoleate transport, ER membrane-cell envelope
   zymosteryl palmitoleate (s_3446) <-> zymosteryl palmitoleate (s_3669)  (cytoplasm)

52. zymosteryl oleate transport, ER membrane-cell envelope
   zymosteryl oleate (s_3445) <-> zymosteryl oleate (s_3670)  (cytoplasm)